One subsystem of Bifidobacterium angulatum DSM 20098 (cgj-tang/MAMBO_MCMC_run), a genome-scale metabolic model of Bifidobacterium angulatum DSM 20098 = JCM 7096: 9 reactions and 11 genes.
The model file names no subsystems; reactions are grouped by the subsystem or pathway that their identifiers have in BiGG, VMH, KEGG or MetaCyc, so a group may be only a fragment of its pathway.

1. acetate kinase, EC 2.7.2.1
   acetate + ATP <=> Acetyl phosphate + ADP  (cytosol)
   Genes: 0000000.0.peg.1133

2. phosphotransacetylase, EC 2.3.1.8
   Acetyl-CoA + phosphate <=> Acetyl phosphate + CoA  (cytosol)
   Genes: 0000000.0.peg.1134

3. 2-Oxogluterate synthase, EC 1.2.4.2, 1.8.1.4, 2.3.1.61
   CO2 + NADH + Succinyl-CoA => 2-Oxoglutarate + CoA + NAD+  (cytosol)
   Genes: 518635.5.peg.1257

4. alcohol dehydrogenase (ethanol), EC 1.1.1.1
   ethanol + NAD+ <=> acetaldehyde + H+ + NADH  (cytosol)
   Genes: 0000000.0.peg.222 or 0000000.0.peg.879

5. acetaldehyde dehydrogenase (acetylating), EC 1.2.1.10
   acetaldehyde + CoA + NAD+ <=> Acetyl-CoA + H+ + NADH  (cytosol)
   Genes: 0000000.0.peg.222

6. Acetyl-CoA:carbon-dioxide ligase (ADP-forming), EC 6.4.1.2
   Acetyl-CoA + Carboxybiotin-carboxyl-carrier protein => Holocarboxylase (biotin covalent bound to Lys residue of apoC) + Malonyl-CoA  (cytosol)
   Genes: 0000000.0.peg.1399

7. L-Lactate dehydrogenase, reversible, EC 1.1.2.3
   2 Ferricytochrome c + (S)-lactate <=> 2 Ferrocytochrome C + 2 H+ + pyruvate  (cytosol)
   Genes: 0000000.0.peg.1289 or 0000000.0.peg.891

8. pyruvate formate lyase, EC 2.3.1.54
   CoA + pyruvate => Acetyl-CoA + Formate  (cytosol)
   Genes: 0000000.0.peg.808 and 0000000.0.peg.809

9. phosphoenolpyruvate carboxylase, reversible, EC 4.1.1.31
   H+ + Oxaloacetate + phosphate <=> CO2 + H2O + Phosphoenolpyruvate  (cytosol)
   Genes: 0000000.0.peg.313

Subsystem: Pyruvate metabolism